Pathway: Nucleotide metabolism - Arsenophonus apicola aApi_AU
KEGG pathway aapc01232
Organism: Arsenophonus apicola aApi_AU (Prokaryotes > Bacteria > Enterobacteria > Arsenophonus)
The steps and any description are KEGG's general ones. This genome's genes are matched to them by orthology.
Only part of this genome's gene assignments is listed here.
Class: Pathway map

[Deoxyribonucleotide biosynthesis, ADP/GDP/CDP/UDP => dATP/dGTP/dCTP/dUTP (module M00053, complete in this genome)]
(1) ADP => dADP. dADP + Thioredoxin disulfide + H2O <=> Thioredoxin + ADP (R02017, EC 1.17.4.1). Catalysed by ribonucleoside-diphosphate reductase alpha chain: nrdA (QG404_06770), nrdE (QG404_10925); ribonucleoside-diphosphate reductase beta chain: nrdB (QG404_06765), nrdF (QG404_10930).
(2) dADP <=> dATP. ATP + dADP <=> ADP + dATP (R01137, EC 2.7.4.6). Catalysed by nucleoside-diphosphate kinase: ndk (QG404_05870).
(3) New starting compound: GDP => dGDP. dGDP + Thioredoxin disulfide + H2O <=> GDP + Thioredoxin (R02019, EC 1.17.4.1). Catalysed by ribonucleoside-diphosphate reductase alpha chain: nrdA, nrdE; ribonucleoside-diphosphate reductase beta chain: nrdB, nrdF.
(4) dGDP <=> dGTP. ATP + dGDP <=> ADP + dGTP (R01857, EC 2.7.4.6). Catalysed by nucleoside-diphosphate kinase: ndk.
(5) New starting compound: CDP => dCDP. dCDP + Thioredoxin disulfide + H2O <=> Thioredoxin + CDP (R02024, EC 1.17.4.1). Catalysed by ribonucleoside-diphosphate reductase alpha chain: nrdA, nrdE; ribonucleoside-diphosphate reductase beta chain: nrdB, nrdF.
(6) dCDP <=> dCTP. ATP + dCDP <=> ADP + dCTP (R02326, EC 2.7.4.6). Catalysed by nucleoside-diphosphate kinase: ndk.
(7) New starting compound: UDP <=> dUDP. dUDP + Thioredoxin disulfide + H2O <=> Thioredoxin + UDP (R02018, EC 1.17.4.1). Catalysed by ribonucleoside-diphosphate reductase alpha chain: nrdA, nrdE; ribonucleoside-diphosphate reductase beta chain: nrdB, nrdF.
(8) dUDP <=> dUTP. ATP + dUDP <=> ADP + dUTP (R02331, EC 2.7.4.6). Catalysed by nucleoside-diphosphate kinase: ndk.

[Pyrimidine deoxyribonucleotide biosynthesis, UDP => dTTP (module M00938, complete in this genome)]
(1) UDP <=> dUDP. Reaction R02018 (nrdA, nrdE, nrdB, nrdF), as in step 7 of module M00053.
(2) dUDP <=> dUTP. Reaction R02331 (ndk), as in step 8 of module M00053.
(3) dUTP => dUMP. dUTP + H2O <=> dUMP + Diphosphate (R02100, EC 3.6.1.23). Catalysed by dUTP diphosphatase: dut (QG404_01715).
(4) dUMP => dTMP. dUMP + 5,10-Methylenetetrahydrofolate <=> Dihydrofolate + dTMP (R02101, EC 2.1.1.45). Catalysed by thymidylate synthase: QG404_03600.
(5) dTMP => dTDP. ATP + dTMP <=> ADP + dTDP (R02094, EC 2.7.4.9). Catalysed by dTMP kinase: tmk (QG404_07010).
(6) dTDP <=> dTTP. ATP + dTDP <=> ADP + dTTP (R02093, EC 2.7.4.6). Catalysed by nucleoside-diphosphate kinase: ndk.

[Guanine ribonucleotide biosynthesis, IMP => GDP,GTP (module M00050, complete in this genome)]
(1) IMP => Xanthosine 5'-phosphate. IMP + NAD+ + H2O <=> Xanthosine 5'-phosphate + NADH + H+ (R01130, EC 1.1.1.205). Catalysed by IMP dehydrogenase: guaB (QG404_07805).
(2) Xanthosine 5'-phosphate => GMP. ATP + Xanthosine 5'-phosphate + Ammonia <=> AMP + Diphosphate + GMP (R01230, EC 6.3.5.2). Catalysed by GMP synthase (glutamine-hydrolysing): guaA (QG404_07810). Alternatively: ATP + Xanthosine 5'-phosphate + L-Glutamine + H2O <=> AMP + Diphosphate + GMP + L-Glutamate (R01231, EC 6.3.5.2). Catalysed by GMP synthase (glutamine-hydrolysing): guaA.
(3) GMP <=> GDP. ATP + GMP <=> ADP + GDP (R00332, EC 2.7.4.8). Catalysed by guanylate kinase: gmk (QG404_14400).
(4) GDP <=> GTP. ATP + GDP <=> ADP + GTP (R00330, EC 2.7.4.6). Catalysed by nucleoside-diphosphate kinase: ndk.

[Pyrimidine ribonucleotide biosynthesis, UMP => UDP/UTP,CDP/CTP (module M00052, complete in this genome)]
(1) UMP <=> UDP. ATP + UMP <=> ADP + UDP (R00158, EC 2.7.4.22). Catalysed by uridylate kinase: pyrH (QG404_03755).
(2) UDP <=> UTP. ATP + UDP <=> ADP + UTP (R00156, EC 2.7.4.6). Catalysed by nucleoside-diphosphate kinase: ndk.
(3) UTP => CTP. ATP + UTP + Ammonia <=> ADP + Orthophosphate + CTP (R00571, EC 6.3.4.2). Catalysed by CTP synthase: pyrG (QG404_11760). Alternatively: ATP + UTP + L-Glutamine + H2O <=> ADP + Orthophosphate + CTP + L-Glutamate (R00573, EC 6.3.4.2). Catalysed by CTP synthase: pyrG.
(4) CTP <=> CDP. ATP + CDP <=> ADP + CTP (R00570, EC 2.7.4.6). Catalysed by nucleoside-diphosphate kinase: ndk.

[Adenine ribonucleotide degradation, AMP => Urate (module M00958, complete in this genome)]
(1) AMP => IMP. Reaction R00181.
(2) IMP => Inosine. IMP + H2O <=> Inosine + Orthophosphate (R01126, EC 3.1.3.5). Catalysed by 5'/3'-nucleotidase: surE (QG404_12115); 5'-nucleotidase / UDP-sugar diphosphatase: ushA (QG404_04550).
(3) From the substrate of step 1: AMP => Adenosine. AMP + H2O <=> Adenosine + Orthophosphate (R00183, EC 3.1.3.5). Catalysed by 5'/3'-nucleotidase: surE; 5'-nucleotidase / UDP-sugar diphosphatase: ushA.
(4) Adenosine => Inosine. Adenosine + H2O <=> Inosine + Ammonia (R01560, EC 3.5.4.4). Catalysed by purine-nucleoside/S-methyl-5'-thioadenosine phosphorylase / adenosine deaminase: yfiH (QG404_11020).
(5) Inosine <=> Hypoxanthine. Inosine + Orthophosphate <=> Hypoxanthine + alpha-D-Ribose 1-phosphate (R01863, EC 2.4.2.1). Catalysed by purine-nucleoside phosphorylase: deoD (QG404_03970); purine-nucleoside/S-methyl-5'-thioadenosine phosphorylase / adenosine deaminase: yfiH.
(6) Hypoxanthine => Xanthine. Hypoxanthine + NAD+ + H2O <=> Xanthine + NADH + H+ (R01768, EC 1.17.1.4). Catalysed by xanthine dehydrogenase molybdenum-binding subunit: xdhA (QG404_03050); xanthine dehydrogenase FAD-binding subunit: xdhB (QG404_03045); xanthine dehydrogenase iron-sulfur-binding subunit: xdhC (QG404_03040).
(7) Xanthine => Urate. Xanthine + NAD+ + H2O <=> Urate + NADH + H+ (R02103, EC 1.17.1.4). Catalysed by xanthine dehydrogenase molybdenum-binding subunit: xdhA; xanthine dehydrogenase FAD-binding subunit: xdhB; xanthine dehydrogenase iron-sulfur-binding subunit: xdhC.

[Adenine ribonucleotide biosynthesis, IMP => ADP,ATP (module M00049, complete in this genome)]
(1) IMP => N6-(1,2-Dicarboxyethyl)-AMP. GTP + IMP + L-Aspartate <=> GDP + Orthophosphate + N6-(1,2-Dicarboxyethyl)-AMP (R01135, EC 6.3.4.4). Catalysed by adenylosuccinate synthase: QG404_02295.
(2) N6-(1,2-Dicarboxyethyl)-AMP => AMP. N6-(1,2-Dicarboxyethyl)-AMP <=> Fumarate + AMP (R01083, EC 4.3.2.2). Catalysed by adenylosuccinate lyase: purB (QG404_07130).
(3) AMP <=> ADP. ATP + AMP <=> 2 ADP (R00127, EC 2.7.4.3). Catalysed by adenylate kinase: adk (QG404_04525).
(4) ADP <=> ATP. ATP + NDP <=> ADP + Nucleoside triphosphate (R00331, EC 2.7.4.6). Catalysed by nucleoside-diphosphate kinase: ndk.

[Guanine ribonucleotide degradation, GMP => Urate (module M00959, partly present)]
(1) GMP => Guanosine. GMP + H2O <=> Guanosine + Orthophosphate (R01227, EC 3.1.3.5). Catalysed by 5'/3'-nucleotidase: surE; 5'-nucleotidase / UDP-sugar diphosphatase: ushA.
(2) Guanosine <=> Guanine. Guanosine + Orthophosphate <=> Guanine + alpha-D-Ribose 1-phosphate (R02147, EC 2.4.2.1). Catalysed by purine-nucleoside phosphorylase: deoD; purine-nucleoside/S-methyl-5'-thioadenosine phosphorylase / adenosine deaminase: yfiH.
(3) Guanine => Xanthine. Reaction R01676.
(4) Xanthine => Urate. Reaction R02103 (xdhA, xdhB, xdhC), as in step 7 of module M00958.

[Further reactions]
  AMP => Adenine. AMP + H2O <=> Adenine + D-Ribose 5-phosphate (R00182, EC 3.2.2.4). Catalysed by pyrimidine/purine-5'-nucleotide nucleosidase: ppnN (QG404_03700).
  Adenine <=> AMP. AMP + Diphosphate <=> Adenine + 5-Phospho-alpha-D-ribose 1-diphosphate (R00190, EC 2.4.2.7). Catalysed by adenine phosphoribosyltransferase: apt (QG404_04500).
  Hypoxanthine => IMP. IMP + Diphosphate <=> Hypoxanthine + 5-Phospho-alpha-D-ribose 1-diphosphate (R01132, EC 2.4.2.8). Catalysed by hypoxanthine phosphoribosyltransferase: hpt (QG404_11845).
  dGTP => Deoxyguanosine. dGTP + H2O <=> Deoxyguanosine + Triphosphate (R01856, EC 3.1.5.1). Catalysed by dGTPase: dgt (QG404_11780).
  dGMP => Deoxyguanosine. dGMP + H2O <=> Deoxyguanosine + Orthophosphate (R01968, EC 3.1.3.5, 3.1.3.89). Catalysed by 5'/3'-nucleotidase: surE; 5'-deoxynucleotidase: yfbR (QG404_06630); 5'-nucleotidase / UDP-sugar diphosphatase: ushA.
  Deoxyguanosine <=> Guanine. Deoxyguanosine + Orthophosphate <=> Guanine + 2-Deoxy-D-ribose 1-phosphate (R01969, EC 2.4.2.1). Catalysed by purine-nucleoside phosphorylase: deoD.
  Guanine => GMP. GMP + Diphosphate <=> Guanine + 5-Phospho-alpha-D-ribose 1-diphosphate (R01229, EC 2.4.2.22, 2.4.2.8). Catalysed by hypoxanthine phosphoribosyltransferase: hpt; xanthine phosphoribosyltransferase: gpt (QG404_11170).
  dGMP <=> dGDP. ATP + dGMP <=> ADP + dGDP (R02090, EC 2.7.4.8). Catalysed by guanylate kinase: gmk.
  CMP => Cytosine. CMP + H2O <=> Cytosine + D-Ribose 5-phosphate (R00510, EC 3.2.2.10). Catalysed by pyrimidine/purine-5'-nucleotide nucleosidase: ppnN.
  Uracil => UMP. UMP + Diphosphate <=> Uracil + 5-Phospho-alpha-D-ribose 1-diphosphate (R00966, EC 2.4.2.9). Catalysed by uracil phosphoribosyltransferase: upp (QG404_07690).
  UMP => Uridine. UMP + H2O <=> Uridine + Orthophosphate (R00963, EC 3.1.3.5). Catalysed by 5'/3'-nucleotidase: surE; 5'-nucleotidase / UDP-sugar diphosphatase: ushA.
  Uridine => UMP. ATP + Uridine <=> ADP + UMP (R00964, EC 2.7.1.48). Catalysed by uridine kinase: udk (QG404_09385).
  UMP => Uracil. UMP + H2O <=> Uracil + D-Ribose 5-phosphate (R12955, EC 3.2.2.10). Catalysed by pyrimidine/purine-5'-nucleotide nucleosidase: ppnN.
  Uridine => UMP. GTP + Uridine <=> GDP + UMP (R00968, EC 2.7.1.48). Catalysed by uridine kinase: udk.
  CMP => Cytidine. CMP + H2O <=> Cytidine + Orthophosphate (R00511, EC 3.1.3.5). Catalysed by 5'/3'-nucleotidase: surE; 5'-nucleotidase / UDP-sugar diphosphatase: ushA.
  Cytidine => CMP. ATP + Cytidine <=> ADP + CMP (R00513, EC 2.7.1.48). Catalysed by uridine kinase: udk.
  CMP <=> CDP. ATP + CMP <=> ADP + CDP (R00512, EC 2.7.4.25). Catalysed by CMP/dCMP kinase: cmk (QG404_10255).
  Cytidine => CMP. GTP + Cytidine <=> GDP + CMP (R00517, EC 2.7.1.48). Catalysed by uridine kinase: udk.
  dUMP => dUDP. ATP + dUMP <=> ADP + dUDP (R02098, EC 2.7.4.9). Catalysed by dTMP kinase: tmk.
  dUMP => Deoxyuridine. dUMP + H2O <=> Deoxyuridine + Orthophosphate (R02102, EC 3.1.3.5, 3.1.3.89). Catalysed by 5'/3'-nucleotidase: surE; 5'-deoxynucleotidase: yfbR; 5'-nucleotidase / UDP-sugar diphosphatase: ushA.
  Deoxyuridine => dUMP. ATP + Deoxyuridine <=> ADP + dUMP (R02099, EC 2.7.1.21). Catalysed by thymidine kinase: QG404_08200.
  dCMP => Deoxycytidine. dCMP + H2O <=> Deoxycytidine + Orthophosphate (R01664, EC 3.1.3.5, 3.1.3.89). Catalysed by 5'/3'-nucleotidase: surE; 5'-deoxynucleotidase: yfbR; 5'-nucleotidase / UDP-sugar diphosphatase: ushA.
  dCMP <=> dCDP. ATP + dCMP <=> ADP + dCDP (R01665, EC 2.7.4.25). Catalysed by CMP/dCMP kinase: cmk.
  dCTP => dUTP. dCTP + H2O <=> dUTP + Ammonia (R02325, EC 3.5.4.13). Catalysed by dCTP deaminase: dcd (QG404_09380).
  dTMP => Thymidine. dTMP + H2O <=> Thymidine + Orthophosphate (R01569, EC 3.1.3.5, 3.1.3.89). Catalysed by 5'/3'-nucleotidase: surE; 5'-deoxynucleotidase: yfbR; 5'-nucleotidase / UDP-sugar diphosphatase: ushA.
  Thymidine => dTMP. ATP + Thymidine <=> ADP + dTMP (R01567, EC 2.7.1.21). Catalysed by thymidine kinase: QG404_08200.
  dTMP => Thymine. dTMP + H2O <=> Thymine + 2-Deoxy-D-ribose 1-phosphate (R12956, EC 3.2.2.10). Catalysed by pyrimidine/purine-5'-nucleotide nucleosidase: ppnN.
  dTTP => dTMP. dTTP + H2O <=> dTMP + Diphosphate (R11323, EC 3.6.1.9). Catalysed by nucleoside triphosphate diphosphatase: mazG (QG404_11765).
  Inosine <=> IMP. ATP + Inosine <=> ADP + IMP (R01131, EC 2.7.1.73). Catalysed by inosine kinase: QG404_04540.
  Adenosine <=> Adenine. Adenosine + Orthophosphate <=> Adenine + alpha-D-Ribose 1-phosphate (R01561, EC 2.4.2.1). Catalysed by purine-nucleoside phosphorylase: deoD; purine-nucleoside/S-methyl-5'-thioadenosine phosphorylase / adenosine deaminase: yfiH.
  Xanthine => Xanthosine 5'-phosphate. Xanthosine 5'-phosphate + Diphosphate <=> Xanthine + 5-Phospho-alpha-D-ribose 1-diphosphate (R02142, EC 2.4.2.22, 2.4.2.8). Catalysed by hypoxanthine phosphoribosyltransferase: hpt; xanthine phosphoribosyltransferase: gpt.
  Xanthosine 5'-phosphate => Xanthosine. Xanthosine 5'-phosphate + H2O <=> Xanthosine + Orthophosphate (R02719, EC 3.1.3.5). Catalysed by 5'/3'-nucleotidase: surE; 5'-nucleotidase / UDP-sugar diphosphatase: ushA.
  Xanthosine <=> Xanthine. Xanthosine + Orthophosphate <=> Xanthine + alpha-D-Ribose 1-phosphate (R02297, EC 2.4.2.1). Catalysed by purine-nucleoside phosphorylase: deoD.
  ATP => AMP. ATP + H2O <=> AMP + Diphosphate (R00087, EC 3.6.1.9). Catalysed by nucleoside triphosphate diphosphatase: mazG.
  ATP => dATP. ATP + Formate <=> dATP + CO2 + H2O (R11634, EC 1.1.98.6). Catalysed by ribonucleoside-triphosphate reductase (formate): nrdD (QG404_02635).
  GTP => GMP. GTP + H2O <=> GMP + Diphosphate (R00426, EC 3.6.1.9). Catalysed by nucleoside triphosphate diphosphatase: mazG.
  GTP => dGTP. GTP + Formate <=> dGTP + CO2 + H2O (R11633, EC 1.1.98.6). Catalysed by ribonucleoside-triphosphate reductase (formate): nrdD.
  UTP => UMP. UTP + H2O <=> UMP + Diphosphate (R00662, EC 3.6.1.9). Catalysed by nucleoside triphosphate diphosphatase: mazG.
  UTP => dUTP. UTP + Formate <=> dUTP + CO2 + H2O (R11635, EC 1.1.98.6). Catalysed by ribonucleoside-triphosphate reductase (formate): nrdD.
  CTP => CMP. CTP + H2O <=> CMP + Diphosphate (R00515, EC 3.6.1.9). Catalysed by nucleoside triphosphate diphosphatase: mazG.
  CTP => dCTP. CTP + Formate <=> dCTP + CO2 + H2O (R11636, EC 1.1.98.6). Catalysed by ribonucleoside-triphosphate reductase (formate): nrdD.
  Guanosine <=> GMP. ATP + Guanosine <=> ADP + GMP (R01228, EC 2.7.1.73). Catalysed by inosine kinase: QG404_04540.
  XTP => Xanthosine 5'-phosphate. XTP + H2O <=> Xanthosine 5'-phosphate + Diphosphate (R02720, EC 3.6.1.66). Catalysed by XTP/dITP diphosphohydrolase: rdgB (QG404_11320).
  dIDP <=> dITP. ATP + dIDP <=> ADP + dITP (R03530, EC 2.7.4.6). Catalysed by nucleoside-diphosphate kinase: ndk.
  dITP => 2'-Deoxyinosine 5'-phosphate. dITP + H2O <=> 2'-Deoxyinosine 5'-phosphate + Diphosphate (R03531, EC 3.6.1.66). Catalysed by XTP/dITP diphosphohydrolase: rdgB.
  2'-Deoxyinosine 5'-phosphate => Deoxyinosine. 2'-Deoxyinosine 5'-phosphate + H2O <=> Deoxyinosine + Orthophosphate (R12958, EC 3.1.3.5, 3.1.3.89). Catalysed by 5'/3'-nucleotidase: surE; 5'-deoxynucleotidase: yfbR; 5'-nucleotidase / UDP-sugar diphosphatase: ushA.
  Deoxyinosine <=> Hypoxanthine. Deoxyinosine + Orthophosphate <=> Hypoxanthine + 2-Deoxy-D-ribose 1-phosphate (R02748, EC 2.4.2.1). Catalysed by purine-nucleoside phosphorylase: deoD.
  XTP => XDP. XTP + H2O <=> XDP + Orthophosphate (R12589, EC 3.6.1.73). Catalysed by inosine/xanthosine triphosphatase: yjjX (QG404_04010).
  ITP => IDP. ITP + H2O <=> IDP + Orthophosphate (R00719, EC 3.6.1.73). Catalysed by inosine/xanthosine triphosphatase: yjjX.
  IDP <=> ITP. ATP + IDP <=> ADP + ITP (R00722, EC 2.7.4.6). Catalysed by nucleoside-diphosphate kinase: ndk.
  dAMP <=> dADP. ATP + dAMP <=> ADP + dADP (R01547, EC 2.7.4.3). Catalysed by adenylate kinase: adk.
  dAMP => Deoxyadenosine. dAMP + H2O <=> Deoxyadenosine + Orthophosphate (R02088, EC 3.1.3.5, 3.1.3.89). Catalysed by 5'/3'-nucleotidase: surE; 5'-deoxynucleotidase: yfbR; 5'-nucleotidase / UDP-sugar diphosphatase: ushA.
  Deoxyadenosine <=> Adenine. Deoxyadenosine + Orthophosphate <=> Adenine + 2-Deoxy-D-ribose 1-phosphate (R02557, EC 2.4.2.1). Catalysed by purine-nucleoside phosphorylase: deoD.

[Modules complete in this genome]
  Adenine ribonucleotide biosynthesis, IMP => ADP,ATP (M00049)
  Guanine ribonucleotide biosynthesis, IMP => GDP,GTP (M00050)
  Pyrimidine ribonucleotide biosynthesis, UMP => UDP/UTP,CDP/CTP (M00052)
  Deoxyribonucleotide biosynthesis, ADP/GDP/CDP/UDP => dATP/dGTP/dCTP/dUTP (M00053)
  Pyrimidine deoxyribonucleotide biosynthesis, UDP => dTTP (M00938)
  Adenine ribonucleotide degradation, AMP => Urate (M00958)
